Valine, leucine and isoleucine degradation - Hydrogenophaga sp. RAC07
KEGG pathway hyr00280
Organism: Hydrogenophaga sp. RAC07 (Prokaryotes > Bacteria > Betaproteobacteria > Hydrogenophaga)
Projected from a reference pathway through KEGG orthologs, so not all of it need apply to this organism.
Only part of this genome's gene assignments is listed here.
Class: Metabolism > Amino acid metabolism

## Leucine degradation, leucine => acetoacetate + acetyl-CoA (module M00036, partly present)
1. L-Leucine <=> 4-Methyl-2-oxopentanoate. L-Leucine + 2-Oxoglutarate <=> 4-Methyl-2-oxopentanoate + L-Glutamate (R01090, EC 2.6.1.42). Catalysed by branched-chain amino acid aminotransferase: ilvE (BSY239_4284).
2. 4-Methyl-2-oxopentanoate + Enzyme N6-(lipoyl)lysine => [Dihydrolipoyllysine-residue (2-methylpropanoyl)transferase] S-(3-methylbutanoyl)dihydrolipoyllysine. Reaction R07601 then R07602.
3. [Dihydrolipoyllysine-residue (2-methylpropanoyl)transferase] S-(3-methylbutanoyl)dihydrolipoyllysine => 3-Methylbutanoyl-CoA + Enzyme N6-(dihydrolipoyl)lysine. Reaction R04097.
4. Enzyme N6-(dihydrolipoyl)lysine => Enzyme N6-(lipoyl)lysine. Enzyme N6-(dihydrolipoyl)lysine + NAD+ <=> Enzyme N6-(lipoyl)lysine + NADH + H+ (R07618, EC 1.8.1.4). Catalysed by dihydrolipoyl dehydrogenase: lpdA (BSY239_1920), lpdA (BSY239_1928).
5. From the product of step 3: 3-Methylbutanoyl-CoA => 3-Methylcrotonyl-CoA. 3-Methylbutanoyl-CoA + FAD <=> 3-Methylcrotonyl-CoA + FADH2 (R04095, EC 1.3.8.4, 1.3.8.7). Catalysed by acyl-CoA dehydrogenase: BSY239_1833, BSY239_229, BSY239_2708, BSY239_2720, BSY239_2732, BSY239_2740, BSY239_2791, BSY239_2800, BSY239_2819, BSY239_2833, BSY239_2834, BSY239_2840, BSY239_343, BSY239_3619; isovaleryl-CoA dehydrogenase: BSY239_2780, BSY239_3634.
6. 3-Methylcrotonyl-CoA => 3-Methylglutaconyl-CoA. ATP + 3-Methylcrotonyl-CoA + HCO3- <=> ADP + Orthophosphate + 3-Methylglutaconyl-CoA (R04138, EC 6.4.1.4). Catalysed by 3-methylcrotonyl-CoA carboxylase alpha subunit: BSY239_2721, BSY239_2727, BSY239_2793, BSY239_3616; 3-methylcrotonyl-CoA carboxylase beta subunit: BSY239_2723, BSY239_2728, BSY239_2765, BSY239_2789, BSY239_3621.
7. 3-Methylglutaconyl-CoA <=> (S)-3-Hydroxy-3-methylglutaryl-CoA. (S)-3-Hydroxy-3-methylglutaryl-CoA <=> 3-Methylglutaconyl-CoA + H2O (R02085, EC 4.2.1.18). Catalysed by methylglutaconyl-CoA hydratase: BSY239_2722, BSY239_3618.
8. (S)-3-Hydroxy-3-methylglutaryl-CoA => Acetoacetate. (S)-3-Hydroxy-3-methylglutaryl-CoA <=> Acetyl-CoA + Acetoacetate (R01360, EC 4.1.3.4). Catalysed by hydroxymethylglutaryl-CoA lyase: BSY239_2726, BSY239_3377, BSY239_3614, BSY239_3803.

## Propanoyl-CoA metabolism, propanoyl-CoA => succinyl-CoA (module M00741, partly present)
1. Propanoyl-CoA => (S)-Methylmalonyl-CoA. ATP + Propanoyl-CoA + HCO3- <=> ADP + Orthophosphate + (S)-Methylmalonyl-CoA (R01859, EC 6.4.1.3). Catalysed by propionyl-CoA carboxylase alpha subunit: BSY239_1496; propionyl-CoA carboxylase beta subunit: BSY239_1495; acetyl-CoA/propionyl-CoA/long-chain acyl-CoA carboxylase, biotin carboxylase, biotin carboxyl carrier protein: BSY239_2763.
2. (S)-Methylmalonyl-CoA <=> (R)-Methylmalonyl-CoA. Reaction R02765.
3. (R)-Methylmalonyl-CoA <=> Succinyl-CoA (R00833, EC 5.4.99.2). Catalysed by methylmalonyl-CoA mutase: BSY239_1493.

## Further reactions
* (S)-2-Methylbutanoyl-CoA => 2-Methylbut-2-enoyl-CoA. (S)-2-Methylbutanoyl-CoA + Acceptor <=> 2-Methylbut-2-enoyl-CoA + Reduced acceptor (R03172, EC 1.3.8.1, 1.3.8.7). Catalysed by butyryl-CoA dehydrogenase: BSY239_3630; acyl-CoA dehydrogenase: BSY239_1833, BSY239_229, BSY239_2708, BSY239_2720, BSY239_2732, BSY239_2740, BSY239_2791, BSY239_2800, BSY239_2819, BSY239_2833, BSY239_2834, BSY239_2840, BSY239_343, BSY239_3619.
* 2-Methylbut-2-enoyl-CoA => (2S,3S)-3-Hydroxy-2-methylbutanoyl-CoA. (2S,3S)-3-Hydroxy-2-methylbutanoyl-CoA <=> 2-Methylbut-2-enoyl-CoA + H2O (R04204, EC 4.2.1.17). Catalysed by enoyl-CoA hydratase: BSY239_3515; 3-hydroxyacyl-CoA dehydrogenase / enoyl-CoA hydratase / 3-hydroxybutyryl-CoA epimerase: BSY239_1883, BSY239_2830.
* (2S,3S)-3-Hydroxy-2-methylbutanoyl-CoA <=> 2-Methylacetoacetyl-CoA. (2S,3S)-3-Hydroxy-2-methylbutanoyl-CoA + NAD+ <=> 2-Methylacetoacetyl-CoA + NADH + H+ (R04203, EC 1.1.1.35). Catalysed by 3-hydroxyacyl-CoA dehydrogenase / enoyl-CoA hydratase / 3-hydroxybutyryl-CoA epimerase: BSY239_1883, BSY239_2830.
* 2-Methylacetoacetyl-CoA => Propanoyl-CoA + Acetyl-CoA. Propanoyl-CoA + Acetyl-CoA <=> CoA + 2-Methylacetoacetyl-CoA (R00927, EC 2.3.1.16). Catalysed by acetyl-CoA acyltransferase: BSY239_2778, BSY239_314.
* Acetyl-CoA <=> Acetoacetyl-CoA. 2 Acetyl-CoA <=> CoA + Acetoacetyl-CoA (R00238, EC 2.3.1.16, 2.3.1.9). Catalysed by acetyl-CoA C-acetyltransferase: BSY239_1486, BSY239_1677, BSY239_1882, BSY239_2240, BSY239_2377, BSY239_2829, BSY239_3631; acetyl-CoA acyltransferase: BSY239_2778, BSY239_314.
* 2-Methylpropanoyl-CoA => 2-Methylprop-2-enoyl-CoA. 2-Methylpropanoyl-CoA + Acceptor <=> 2-Methylprop-2-enoyl-CoA + Reduced acceptor (R02661, EC 1.3.8.1, 1.3.8.7). Catalysed by butyryl-CoA dehydrogenase: BSY239_3630; acyl-CoA dehydrogenase: BSY239_1833, BSY239_229, BSY239_2708, BSY239_2720, BSY239_2732, BSY239_2740, BSY239_2791, BSY239_2800, BSY239_2819, BSY239_2833, BSY239_2834, BSY239_2840, BSY239_343, BSY239_3619.
* 2-Methylprop-2-enoyl-CoA => (S)-3-Hydroxyisobutyryl-CoA. 2-Methylprop-2-enoyl-CoA + H2O <=> (S)-3-Hydroxyisobutyryl-CoA (R04224, EC 4.2.1.17). Catalysed by enoyl-CoA hydratase: BSY239_3515; 3-hydroxyacyl-CoA dehydrogenase / enoyl-CoA hydratase / 3-hydroxybutyryl-CoA epimerase: BSY239_1883, BSY239_2830.
* (S)-3-Hydroxyisobutyrate <=> (S)-Methylmalonate semialdehyde. (S)-3-Hydroxyisobutyrate + NAD+ <=> (S)-Methylmalonate semialdehyde + NADH + H+ (R05066, EC 1.1.1.31). Catalysed by 3-hydroxyisobutyrate dehydrogenase: BSY239_71.
* (S)-Methylmalonate semialdehyde => Methylmalonate. (S)-Methylmalonate semialdehyde + NAD+ + H2O <=> Methylmalonate + NADH + H+ (R03869, EC 1.2.1.3). Catalysed by aldehyde dehydrogenase (NAD+): BSY239_3360.
* Methylmalonate => (R)-Methylmalonyl-CoA. Methylmalonate + CoA + ATP <=> (R)-Methylmalonyl-CoA + AMP + Diphosphate (R03383, EC 6.2.1.-). Catalysed by malonyl-CoA/methylmalonyl-CoA synthetase: BSY239_1434.
* 3-Methylcrotonyl-CoA <=> 3-Hydroxyisovaleryl-CoA. 3-Hydroxyisovaleryl-CoA <=> 3-Methylcrotonyl-CoA + H2O (R04137, EC 4.2.1.17). Catalysed by enoyl-CoA hydratase: BSY239_3515; 3-hydroxyacyl-CoA dehydrogenase / enoyl-CoA hydratase / 3-hydroxybutyryl-CoA epimerase: BSY239_1883, BSY239_2830.
* Acetoacetate <=> Acetoacetyl-CoA. Succinyl-CoA + Acetoacetate <=> Succinate + Acetoacetyl-CoA (R00410, EC 2.8.3.5). Catalysed by 3-oxoacid CoA-transferase subunit A: BSY239_1183; 3-oxoacid CoA-transferase subunit B: BSY239_1184.
* Acetoacetate => Acetoacetyl-CoA. ATP + Acetoacetate + CoA <=> AMP + Diphosphate + Acetoacetyl-CoA (R01357, EC 6.2.1.16). Catalysed by acetoacetyl-CoA synthetase: BSY239_2821, BSY239_3967.
* L-Valine <=> 3-Methyl-2-oxobutanoic acid. L-Valine + 2-Oxoglutarate <=> 3-Methyl-2-oxobutanoic acid + L-Glutamate (R01214, EC 2.6.1.42). Catalysed by branched-chain amino acid aminotransferase: ilvE.
* 2-Methyl-3-oxopropanoate => Propanoyl-CoA. 2-Methyl-3-oxopropanoate + CoA + NAD+ <=> Propanoyl-CoA + CO2 + NADH + H+ (R00922, EC 1.2.1.27). Catalysed by malonate-semialdehyde dehydrogenase (acetylating) / methylmalonate-semialdehyde dehydrogenase: mmsA (BSY239_3998).
* L-Isoleucine <=> (S)-3-Methyl-2-oxopentanoic acid. L-Isoleucine + 2-Oxoglutarate <=> (S)-3-Methyl-2-oxopentanoic acid + L-Glutamate (R02199, EC 2.6.1.42). Catalysed by branched-chain amino acid aminotransferase: ilvE.
* L-3-Aminoisobutanoate <=> (S)-Methylmalonate semialdehyde. L-Alanine + (S)-Methylmalonate semialdehyde <=> Pyruvate + L-3-Aminoisobutanoate (R04187, EC 2.6.1.18). Catalysed by beta-alanine--pyruvate transaminase: BSY239_88.
